Citric acid cycle in Staphylococcus aureus M1394
Subsystem of AGORA2 Staphylococcus aureus M1394, a genome-scale metabolic model of Staphylococcus aureus M1394, version 2.01. It holds 21 reactions and 21 genes.

- Citrate <=> cis-Aconitate + H2O in the cytosol. aconitase (half-reaction A, Citrate hydro-lyase) (EC 4.2.1.3), encoded by U93_RS14645 and unknown gene. MetaNetX MNXR443.
- cis-Aconitate + H2O <=> Isocitrate in the cytosol. aconitase (half-reaction B, Isocitrate hydro-lyase) (EC 4.2.1.3), encoded by U93_RS14645 and unknown gene. MetaNetX MNXR30609.
- Isocitrate + NAD+ => 2-Oxoglutarate + CO2 + NADH in the cytosol. isocitrate dehydrogenase NAD irreversible, no gene assigned.
- CO2 + Reduced ferredoxin + Succinyl-CoA <=> 2-Oxoglutarate + CoA + Oxidized ferredoxin + H+ in the cytosol. 2-oxoglutarate synthase (rev) (EC 1.2.7.3), encoded by U93_RS14340 or U93_RS14345. MetaNetX MNXR84838.
- 2-Oxoglutarate + H+ + Thiamine diphosphate => 3-Carboxy-1-hydroxypropyl-ThPP + CO2 in the cytosol. 2-oxoglutarate dehydrogenase (EC 1.2.4.2), encoded by 1158492.3.2193_12.peg or 1158492.3.2194_11.peg. MetaNetX MNXR70375.
- 3-Carboxy-1-hydroxypropyl-ThPP + lipoamide <=> S-Succinyldihydrolipoamide + Thiamine diphosphate in the cytosol. 3-Carboxy-1-hydroxypropyl-ThPP:lipoamide (EC 1.2.4.2), encoded by 1158492.3.2193_12.peg or 1158492.3.2194_11.peg. MetaNetX MNXR79613.
- Isocitrate + NADP+ => 2-Oxoglutarate + CO2 + NADPH in the cytosol. Isocitrate Dehydrogenase (NADP) (EC 1.1.1.42), encoded by 1158492.3.2475_7.peg.
- Citrate + CoA + H+ <=> Acetyl-CoA + H2O + Oxaloacetate in the cytosol. Oxaloacetate synthase, reversible (EC 2.3.3.1, 2.3.3.3, 4.1.3.7), encoded by 1158492.3.2476.peg. MetaNetX MNXR1298.
- L-malate + NAD+ <=> H+ + NADH + Oxaloacetate in the cytosol. Malate Dehydrogenase (EC 1.1.1.299, 1.1.1.37), encoded by 1158492.3.1080_38.peg. Rhea 21435; KEGG R00342; MetaNetX MNXR101439.
- ATP + Oxaloacetate => ADP + CO2 + Phosphoenolpyruvate in the cytosol. phosphoenolpyruvate carboxykinase (EC 4.1.1.49), encoded by 1158492.3.2566_20.peg.
- FADH2 + Ubiquinone-8 <=> FAD + Ubiquinol-8 in the cytosol. succinate dehyrdogenase (EC 1.3.99.1), encoded by (U93_RS13635 and U93_RS13630) or U93_RS13625. MetaNetX MNXR84240.
- Fumarate + Ubiquinol-8 => Ubiquinone-8 + Succinate in the cytosol. fumarate reductase (EC 1.3.99.1), no gene assigned.
- FAD + Succinate <=> FADH2 + Fumarate in the cytosol. succinate dehydrogenase (EC 1.3.5.2), encoded by U93_RS13635 and U93_RS13630 and U93_RS13625. MetaNetX MNXR82874.
- Fumarate + H2O <=> L-malate in the cytosol. Fumarase (EC 4.2.1.2), encoded by 1158492.3.2628_36.peg. Rhea 12463; KEGG R01082; MetaNetX MNXR99705.
- FAD + L-malate => FADH2 + Oxaloacetate in the cytosol. (S)-Malate:FAD oxidoreductase, irreversible, encoded by U93_RS06490 or U93_RS07680.
- L-malate + Ubiquinone-8 => Oxaloacetate + Ubiquinol-8 in the cytosol. Malate dehydrogenase (ubiquinone 8 as acceptor) (EC 1.1.5.4), encoded by 1158492.3.504_40.peg. MetaNetX MNXR69427.
- L-malate + Menaquinone 8 => Menaquinol 8 + Oxaloacetate in the cytosol. Malate dehydrogenase (menaquinone 8 as acceptor) (EC 1.1.5.4), encoded by 1158492.3.504_40.peg. MetaNetX MNXR26688.
- Ubiquinone-8 + Succinate => Fumarate + Ubiquinol-8 in the cytosol. succinate dehydrogenase (irreversible) (EC 1.3.5.2), encoded by 1158492.3.1925_32.peg or 1158492.3.1926_27.peg or 1158492.3.1927_28.peg. MetaNetX MNXR69008.
- Menaquinone 8 + Succinate => Fumarate + Menaquinol 8 in the cytosol. succinate dehydrogenase (irreversible) (menaquinone8), encoded by 1158492.3.1925_32.peg or 1158492.3.1926_27.peg or 1158492.3.1927_28.peg.
- ATP + CoA + Succinate <=> ADP + phosphate + Succinyl-CoA in the cytosol. succinyl-CoA synthetase (ADP-forming) (EC 6.2.1.5), encoded by 1158492.3.2027_21.peg or 1158492.3.2028_20.peg. MetaNetX MNXR4958.
- dihydrolipoamide + Succinyl-CoA => S-Succinyldihydrolipoamide + CoA in the cytosol. succinyl-CoA:enzyme N6-(dihydrolipoyl)lysine S-succinyltransferase, irreversible, encoded by 1158492.3.2193_12.peg or 1158492.3.2194_11.peg.